Purine metabolism in Thermocrinis albus (strain DSM 14484 / JCM 11386 / HI 11/12)
Subsystem of Path2Models BMID000000140281, a genome-scale metabolic model of Thermocrinis albus (strain DSM 14484 / JCM 11386 / HI 11/12). It holds 72 reactions and 85 genes.
The model assigns no subsystems; reactions are grouped by the KEGG pathway of their KEGG reaction, so a group may be only a fragment of its pathway. Arrows are two-way because the pipeline did not curate directions.

1. ATP:D-ribose-5-phosphate diphosphotransferase, EC 2.7.6.1
   H(+) + AMP + 5-phosphoribosyl diphosphate <=> ATP + D-ribose 5-phosphate  (intracellular)
   Genes: Thal_0216 or MetaCyc_GHKY_221_MONOMER

2. 5'-Inosinate phosphoribohydrolase, EC 3.2.2.12
   hypoxanthine + D-ribose 5-phosphate <=> IMP(2-) + H2O  (intracellular)
   Genes: Thal_0221

3. IMP:L-aspartate ligase (GDP-forming), EC 6.3.4.4
   H(+) + IMP(2-) + L-aspartate(1-) + GTP <=> 2 H(+) + GDP(2-) + N(6)-(1,2-dicarboxylatoethyl)-AMP(4-) + phosphate  (intracellular)
   Genes: Thal_0067 or MetaCyc_GHKY_68_MONOMER

4. N6-(1,2-dicarboxyethyl)AMP AMP-lyase (fumarate-forming), EC 4.3.2.2
   AMP + fumarate(2-) <=> N(6)-(1,2-dicarboxylatoethyl)-AMP(4-)  (intracellular)
   Genes: Thal_0516 or MetaCyc_GHKY_525_MONOMER

5. 2'-Deoxyguanosine 5'-diphosphate:oxidized-thioredoxin 2'-oxidoreductase, EC 1.17.4.1
   thioredoxin + GDP(2-) <=> thioredoxin disulfide + H2O + dGDP  (intracellular)
   Genes: Thal_0688 or Thal_0689

6. ATP:dGMP phosphotransferase, EC 2.7.4.12, 2.7.4.8
   dGDP + ADP <=> ATP + dGMP(2-)  (intracellular)
   Genes: Thal_0465

7. 2'-Deoxyguanosine 5'-monophosphate phosphohydrolase, EC 3.1.3.2, 3.1.3.31, 3.1.3.5, 3.1.3.6, 3.6.1.11
   H2O + dGMP(2-) <=> 2'-deoxyguanosine + phosphate  (intracellular)
   Genes: Thal_1481

8. ATP:deoxyguanosine 5'-phosphotransferase, EC 2.7.1.113, 2.7.1.74
   H(+) + dGMP(2-) + ADP <=> ATP + 2'-deoxyguanosine  (intracellular)
   Genes: Thal_1481

9. 2'-Deoxyguanosine 5'-triphosphate diphosphohydrolase, EC 3.5.4.25, 3.6.1.-, 3.6.1.19, 3.6.1.23, 3.6.1.55, 3.6.1.56
   H2O + dGTP(3-) <=> H(+) + diphosphate(3-) + dGMP(2-)  (intracellular)
   Genes: Thal_0353 or Thal_0783

10. 5-phosphoribosylamine:diphosphate phospho-alpha-D-ribosyltransferase (glutamate-amidating), EC 2.4.2.14
   H2O + L-glutamine zwitterion + 5-phosphoribosyl diphosphate <=> diphosphate(3-) + 5-phosphonato-D-ribosylaminium(1-) + L-glutamate  (intracellular)
   Genes: Thal_1562 or MetaCyc_GHKY_1611_MONOMER

11. Xanthosine-5'-phosphate:L-glutamine amido-ligase (AMP-forming), EC 6.3.4.1, 6.3.5.2
   H2O + 5'-xanthylate(2-) + ATP + L-glutamine zwitterion <=> 2 H(+) + diphosphate(3-) + GMP(3-) + AMP + L-glutamate  (intracellular)
   Genes: Thal_0331 or MetaCyc_GHKY_338_MONOMER or MetaCyc_GHKY_914_MONOMER

12. 5'-Phosphoribosylformylglycinamide:L-glutamine amido-ligase (ADP-forming), EC 6.3.5.3
   H2O + ATP + L-glutamine zwitterion + N(2)-formyl-N(1)-(5-phospho-D-ribosyl)glycinamide(2-) <=> H(+) + 2-(Formamido)-N1-(5-prime-phosphoribosyl)acetamidine + ADP + L-glutamate + phosphate  (intracellular)
   Genes: Thal_0326 or Thal_1583 or Thal_1584 or MetaCyc_GHKY_1633_MONOMER or MetaCyc_GHKY_333_MONOMER or MetaCyc_GHKY_1632_MONOMER

13. 2-(Formamido)-N1-(5-phosphoribosyl)acetamidine cyclo-ligase (ADP-forming), EC 6.3.3.1
   H(+) + ATP + 2-(Formamido)-N1-(5-prime-phosphoribosyl)acetamidine <=> H(+) + 5-amino-1-(5-phosphonato-D-ribosyl)imidazol-3-ium + ADP + phosphate  (intracellular)
   Genes: Thal_0249 or MetaCyc_GHKY_255_MONOMER

14. 5-amino-1-(5-phospho-D-ribosyl)imidazole:carbon-dioxide ligase (ADP-forming), EC 6.3.4.18
   2 H(+) + 5-carboxylatoamino-1-(5-O-phosphonato-D-ribosyl)imidazole(3-) + ADP + phosphate <=> ATP + 5-amino-1-(5-phosphonato-D-ribosyl)imidazol-3-ium + bicarbonate  (intracellular)
   Genes: Thal_0288 or MetaCyc_GHKY_295_MONOMER

15. 1-(5-phospho-D-ribosyl)-5-amino-4-imidazolecarboxylate carboxy-lyase, EC 4.1.1.21
   2 H(+) + 5-amino-1-(5-phosphonato-D-ribosyl)imidazole-4-carboxylate <=> CO(2) + 5-amino-1-(5-phosphonato-D-ribosyl)imidazol-3-ium  (intracellular)
   Genes: MetaCyc_GHKY_295_MONOMER or MetaCyc_GHKY_959_MONOMER

16. Urea amidohydrolase, EC 3.5.1.5
   2 H(+) + urea + H2O <=> CO(2) + 2 NH4(+)  (intracellular)
   Genes: Thal_0709 or Thal_0715 or Thal_0721 or Thal_0722 or MetaCyc_GHKY_742_MONOMER or MetaCyc_GHKY_729_MONOMER or MetaCyc_GHKY_735_MONOMER or MetaCyc_GHKY_741_MONOMER

17. ATP:carbamate phosphotransferase, EC 2.7.2.2
   2 H(+) + carbamoyl phosphate(2-) + ADP <=> CO(2) + NH4(+) + ATP  (intracellular)

18. Xanthosine-5'-phosphate:ammonia ligase (AMP-forming), EC 6.3.4.1, 6.3.5.2
   2 H(+) + diphosphate(3-) + GMP(3-) + AMP <=> NH4(+) + 5'-xanthylate(2-) + ATP  (intracellular)
   Genes: Thal_0331 or MetaCyc_GHKY_338_MONOMER

19. Guanine aminohydrolase, EC 3.5.4.3
   H(+) + H2O + guanine <=> NH4(+) + 9H-xanthine  (intracellular)
   Genes: MetaCyc_GHKY_1294_MONOMER

20. XMP:pyrophosphate phosphoribosyltransferase, EC 2.4.2.22, 2.4.2.8
   9H-xanthine + 5-phosphoribosyl diphosphate <=> diphosphate(3-) + 5'-xanthylate(2-)  (intracellular)
   Genes: Thal_0221

21. ATP:polynucleotide adenylyltransferase, EC 2.7.7.19, 2.7.7.48, 2.7.7.6
   ATP + A 3'-phosphopolynucleotide <=> diphosphate(3-) + A 3'-phosphopolynucleotide  (intracellular)
   Genes: Thal_0466 or Thal_0624 or Thal_0625 or Thal_0742

22. polyribonucleotide:phosphate adenylyltransferase, EC 2.7.7.8
   A 3'-phosphopolynucleotide + phosphate <=> A 3'-phosphopolynucleotide + ADP  (intracellular)
   Genes: Thal_0773

23. polyribonucleotide:phosphate guanylyltransferase, EC 2.7.7.8
   A 3'-phosphopolynucleotide + phosphate <=> GDP(2-) + A 3'-phosphopolynucleotide  (intracellular)
   Genes: Thal_0773

24. GTP:RNA guanylyltransferase (DNA-directed), EC 2.7.7.48, 2.7.7.6
   A 3'-phosphopolynucleotide + GTP <=> diphosphate(3-) + A 3'-phosphopolynucleotide  (intracellular)
   Genes: Thal_0466 or Thal_0624 or Thal_0625 or Thal_0742

25. Deoxyadenosine 5'-triphosphate:DNA deoxynucleotidyltransferase (DNA-directed), EC 2.7.7.7
   diphosphate(3-) + DNA <=> dATP + DNA  (intracellular)
   Genes: Thal_0208 or Thal_0304 or Thal_0315 or Thal_0789 or Thal_0911 or Thal_0955 or Thal_1223 or Thal_1246

26. ATP:dADP phosphotransferase, EC 2.7.4.6
   ATP + dADP <=> dATP + ADP  (intracellular)
   Genes: Thal_0557 or MetaCyc_GHKY_568_MONOMER

27. dATP:pyruvate 2-O-phosphotransferase, EC 2.7.1.40
   pyruvate + dATP <=> H(+) + dADP + phosphoenolpyruvate  (intracellular)
   Genes: Thal_0557

28. 2'-Deoxyadenosine 5'-diphosphate:oxidized-thioredoxin 2'-oxidoreductase, EC 1.17.4.1
   thioredoxin + ADP <=> thioredoxin disulfide + H2O + dADP  (intracellular)
   Genes: Thal_0688 or Thal_0689 or MetaCyc_GHKY_707_MONOMER or MetaCyc_GHKY_708_MONOMER

29. ATP:dAMP phosphotransferase, EC 2.7.4.11, 2.7.4.3
   dADP + ADP <=> ATP + dAMP  (intracellular)
   Genes: Thal_0749

30. 2'-Deoxyadenosine 5'-monophosphate phosphohydrolase, EC 3.1.3.5
   H2O + dAMP <=> 2'-deoxyadenosine + phosphate  (intracellular)
   Genes: Thal_1481

31. ATP:deoxyadenosine 5'-phosphotransferase, EC 2.7.1.74, 2.7.1.76
   H(+) + dAMP + ADP <=> ATP + 2'-deoxyadenosine  (intracellular)
   Genes: Thal_1481

32. ATP:pyruvate 2-O-phosphotransferase, EC 2.7.1.40
   pyruvate + ATP <=> H(+) + ADP + phosphoenolpyruvate  (intracellular)
   Genes: Thal_0557 or Thal_0049

33. GTP:pyruvate 2-O-phosphotransferase, EC 2.7.1.40
   H(+) + pyruvate + GTP <=> H(+) + GDP(2-) + phosphoenolpyruvate  (intracellular)
   Genes: Thal_0557

34. ATP:GMP phosphotransferase, EC 2.7.4.8
   H(+) + GMP(3-) + ATP <=> GDP(2-) + ADP  (intracellular)
   Genes: Thal_0465 or MetaCyc_GHKY_474_MONOMER

35. ATP:GDP phosphotransferase, EC 2.7.4.6, 2.7.4.8
   H(+) + GTP + ADP <=> ATP + GDP(2-)  (intracellular)
   Genes: Thal_0557 or MetaCyc_GHKY_568_MONOMER

36. guanosine-3',5'-bis(diphosphate) 3'-diphosphohydrolase, EC 3.1.7.2
   H(+) + guanosine 3',5'-bis(diphosphate) + H2O <=> diphosphate(3-) + GDP(2-)  (intracellular)
   Genes: MetaCyc_GHKY_1216_MONOMER

37. GTP phosphohydrolase, EC 3.6.1.15, 3.6.1.3, 3.6.1.5, 3.6.5.-, 3.6.5.1, 3.6.5.2, 3.6.5.3, 3.6.5.4, 3.6.5.5, 3.6.5.6, 3.6.5.n1
   H(+) + H2O + GTP <=> H(+) + GDP(2-) + phosphate  (intracellular)
   Genes: MetaCyc_GHKY_464_MONOMER

38. IMP:diphosphate phospho-D-ribosyltransferase, EC 2.4.2.8
   hypoxanthine + 5-phosphoribosyl diphosphate <=> diphosphate(3-) + IMP(2-)  (intracellular)
   Genes: Thal_0221 or MetaCyc_GHKY_227_MONOMER

39. Inosine 5'-monophosphate phosphohydrolase, EC 3.1.3.1, 3.1.3.31, 3.1.3.5
   inosine + phosphate <=> IMP(2-) + H2O  (intracellular)
   Genes: Thal_1481

40. IMP:NAD+ oxidoreductase, EC 1.1.1.205
   H(+) + NADH(2-) + 5'-xanthylate(2-) <=> IMP(2-) + H2O + NAD(+)  (intracellular)
   Genes: Thal_1203 or MetaCyc_GHKY_1244_MONOMER

41. Inosine 5'-triphosphate pyrophosphohydrolase, EC 3.6.1.-, 3.6.1.19, 3.6.1.8
   H2O + ITP(3-) <=> H(+) + diphosphate(3-) + IMP(2-)  (intracellular)
   Genes: Thal_0353 or Thal_0783

42. IMP 1,2-hydrolase (decyclizing), EC 2.1.2.3, 3.5.4.10
   IMP(2-) + H2O <=> 5-formamido-1-(5-phospho-D-ribosyl)imidazole-4-carboxamide(2-)  (intracellular)
   Genes: Thal_1582 or MetaCyc_GHKY_1631_MONOMER

43. 10-Formyltetrahydrofolate:5'-phosphoribosyl-5-amino-4-imidazolecarboxamide formyltransferase, EC 2.1.2.3
   10-formyltetrahydrofolate(2-) + 5-amino-1-(5-phospho-D-ribosyl)imidazole-4-carboxamide(2-) <=> 5-formamido-1-(5-phospho-D-ribosyl)imidazole-4-carboxamide(2-) + (6S)-5,6,7,8-tetrahydrofolate  (intracellular)
   Genes: Thal_1582 or Thal_0389 or MetaCyc_GHKY_1631_MONOMER

44. 5-formaminoimidazole-4-carboxamide-1-beta-D-ribofuranosyl 5'-monophosphate synthetase, EC 6.3.4.-
   ATP + 5-amino-1-(5-phospho-D-ribosyl)imidazole-4-carboxamide(2-) + formate <=> 5-formamido-1-(5-phospho-D-ribosyl)imidazole-4-carboxamide(2-) + ADP + phosphate  (intracellular)
   Genes: Thal_1582

45. 10-Formyltetrahydrofolate:5'-phosphoribosylglycinamide formyltransferase, EC 2.1.2.2
   H(+) + N(2)-formyl-N(1)-(5-phospho-D-ribosyl)glycinamide(2-) + (6S)-5,6,7,8-tetrahydrofolate <=> 10-formyltetrahydrofolate(2-) + N(1)-(5-phospho-D-ribosyl)glycinamide(1-)  (intracellular)
   Genes: Thal_0389 or Thal_1582 or MetaCyc_GHKY_397_MONOMER

46. 5-Phospho-D-ribosylamine:glycine ligase (ADP-forming), EC 6.3.4.13
   H(+) + N(1)-(5-phospho-D-ribosyl)glycinamide(1-) + ADP + phosphate <=> glycine + ATP + 5-phosphonato-D-ribosylaminium(1-)  (intracellular)
   Genes: Thal_1010 or MetaCyc_GHKY_1046_MONOMER

47. GMP:diphosphate 5-phospho-alpha-D-ribosyltransferase, EC 2.4.2.22, 2.4.2.7, 2.4.2.8
   guanine + 5-phosphoribosyl diphosphate <=> diphosphate(3-) + GMP(3-)  (intracellular)
   Genes: Thal_0221 or MetaCyc_GHKY_227_MONOMER

48. Guanosine 5'-monophosphate phosphohydrolase, EC 3.1.3.1, 3.1.3.2, 3.1.3.25, 3.1.3.31, 3.1.3.5, 3.1.3.6, 3.6.1.11
   guanosine + phosphate <=> GMP(3-) + H2O  (intracellular)
   Genes: Thal_1481

49. GTP diphosphohydrolase (diphosphate-forming), EC 3.5.4.25, 3.6.1.19, 3.6.1.55, 3.6.1.8, 3.6.1.9
   H2O + GTP <=> H(+) + diphosphate(3-) + GMP(3-)  (intracellular)
   Genes: Thal_0353 or Thal_0783

50. Deoxyguanosine 5'-triphosphate:DNA deoxynucleotidyltransferase (DNA-directed), EC 2.7.7.7
   diphosphate(3-) + DNA <=> dGTP(3-) + DNA  (intracellular)
   Genes: Thal_0208 or Thal_0304 or Thal_0315 or Thal_0789 or Thal_0911 or Thal_0955 or Thal_1223 or Thal_1246

51. ATP:dGDP phosphotransferase, EC 2.7.4.6
   H(+) + ATP + dGDP <=> dGTP(3-) + ADP  (intracellular)
   Genes: Thal_0557 or MetaCyc_GHKY_568_MONOMER

52. dGTP:pyruvate 2-O-phosphotransferase, EC 2.7.1.40
   pyruvate + dGTP(3-) <=> H(+) + dGDP + phosphoenolpyruvate  (intracellular)
   Genes: Thal_0557

53. ATP:sulfate adenylyltransferase, EC 2.7.7.4
   H(+) + ATP + sulfate <=> diphosphate(3-) + adenosine 5'-phosphosulfate  (intracellular)
   Genes: Thal_1115 or MetaCyc_GHKY_1152_MONOMER

54. ATP:adenylylsulfate 3'-phosphotransferase, EC 2.7.1.25
   H(+) + 3'-phosphoadenosine-5'-phosphosulfate + ADP <=> adenosine 5'-phosphosulfate + ATP  (intracellular)
   Genes: MetaCyc_GHKY_1152_MONOMER

55. XTP pyrophosphohydrolase, EC 3.6.1.-, 3.6.1.19
   H(+) + diphosphate(3-) + 5'-xanthylate(2-) <=> XTP(3-) + H2O  (intracellular)
   Genes: Thal_0353 or Thal_0783

56. 2'-Deoxyinosine-5'-triphosphate pyrophosphohydrolase, EC 3.6.1.-, 3.6.1.19
   dITP + H2O <=> H(+) + diphosphate(3-) + dIMP  (intracellular)
   Genes: Thal_0353 or Thal_0783

57. AMP:diphosphate phospho-D-ribosyltransferase, EC 2.4.2.7, 2.4.2.8
   adenine + 5-phosphoribosyl diphosphate <=> diphosphate(3-) + AMP  (intracellular)

58. Xanthosine 5'-phosphate phosphohydrolase, EC 3.1.3.5
   H2O + 5'-xanthylate(2-) <=> xanthosine + phosphate  (intracellular)
   Genes: Thal_1481

59. 1-(5'-Phosphoribosyl)-5-amino-4-(N-succinocarboxamide)-imidazole AMP-lyase, EC 4.3.2.2
   (2S)-2-[5-amino-1-(5-O-phosphonato-beta-D-ribosyl)imidazole-4-carboxamido]succinate <=> 5-amino-1-(5-phospho-D-ribosyl)imidazole-4-carboxamide(2-) + fumarate(2-)  (intracellular)
   Genes: Thal_0516 or MetaCyc_GHKY_525_MONOMER

60. 1-(5-Phosphoribosyl)-5-amino-4-carboxyimidazole:L-aspartate ligase (ADP-forming), EC 6.3.2.6
   H(+) + (2S)-2-[5-amino-1-(5-O-phosphonato-beta-D-ribosyl)imidazole-4-carboxamido]succinate + ADP + phosphate <=> ATP + L-aspartate(1-) + 5-amino-1-(5-phosphonato-D-ribosyl)imidazole-4-carboxylate  (intracellular)
   Genes: Thal_1229 or MetaCyc_GHKY_1270_MONOMER

61. 5-carboxyamino-1-(5-phospho-D-ribosyl)imidazole carboxymutase, EC 5.4.99.18
   5-amino-1-(5-phosphonato-D-ribosyl)imidazole-4-carboxylate <=> 5-carboxylatoamino-1-(5-O-phosphonato-D-ribosyl)imidazole(3-)  (intracellular)
   Genes: Thal_0925 or MetaCyc_GHKY_959_MONOMER

62. ATP:ADP phosphatransferase, EC 2.4.2.12, 2.7.4.6, 3.6.4.10
   ATP + ADP <=> ATP + ADP  (intracellular)
   Genes: Thal_0557

63. ATP:AMP phosphotransferase, EC 2.7.4.3
   AMP + ATP <=> 2 ADP  (intracellular)
   Genes: Thal_0749 or MetaCyc_GHKY_770_MONOMER

64. ATP:IDP phosphotransferase, EC 2.7.4.6
   H(+) + ATP + IDP <=> ITP(3-) + ADP  (intracellular)
   Genes: Thal_0557

65. guanosine 3'-diphosphate 5'-triphosphate 5'-phosphohydrolase, EC 3.6.1.11, 3.6.1.40
   2 H(+) + guanosine 3',5'-bis(diphosphate) + phosphate <=> H(+) + guanosine 3'-diphosphate 5'-triphosphate + H2O  (intracellular)
   Genes: Thal_0503

66. ATP:GTP 3'-diphosphotransferase, EC 2.7.6.5
   H(+) + AMP + guanosine 3'-diphosphate 5'-triphosphate <=> ATP + GTP  (intracellular)
   Genes: Thal_1176 or MetaCyc_GHKY_1216_MONOMER

67. ATP:dIDP phosphotransferase, EC 2.7.4.6
   dIDP + ATP <=> dITP + ADP  (intracellular)
   Genes: Thal_0557

68. ATP phosphohydrolase, EC 3.6.3.6
   H2O + ATP <=> H(+) + ADP + phosphate  (intracellular)
   Genes: Thal_0164 or MetaCyc_GHKY_869_MONOMER or MetaCyc_GHKY_207_MONOMER or MetaCyc_GHKY_1039_MONOMER or MetaCyc_GHKY_1119_MONOMER or MetaCyc_GHKY_1608_MONOMER or MetaCyc_GHKY_1490_MONOMER

69. ATP:adenosine 5'-phosphotransferase, EC 2.7.1.20, 2.7.1.74
   H(+) + AMP + ADP <=> adenosine + ATP  (intracellular)
   Genes: Thal_1481

70. Adenosine 5'-monophosphate phosphohydrolase, EC 3.1.3.1, 3.1.3.2, 3.1.3.31, 3.1.3.5, 3.1.3.6, 3.6.1.11, 3.6.1.5, 3.6.1.9
   adenosine + phosphate <=> AMP + H2O  (intracellular)
   Genes: Thal_1481

71. Adenosine:phosphate alpha-D-ribosyltransferase, EC 2.4.2.1, 2.4.2.28
   adenosine + phosphate <=> adenine + alpha-D-ribose 1-phosphate(2-)  (intracellular)

72. guanosine:phosphate alpha-D-ribosyltransferase, EC 2.4.2.1, 2.4.2.15
   guanine + alpha-D-ribose 1-phosphate(2-) <=> guanosine + phosphate  (intracellular)
   Genes: MetaCyc_GHKY_1276_MONOMER